A KEGG organism pathway
Organism: Alkalihalobacillus sp. AL-G (Prokaryotes > Bacteria > Bacilli > Alkalihalobacillus)
Projected from a reference pathway through KEGG orthologs, so not all of it need apply to this organism.
Only part of this genome's gene assignments is listed here.

Reaction sequence 1 (genes listed for only part of it):
(1) Chorismate <=> Isochorismate (R01717, EC 5.4.4.2). Catalysed by menaquinone-specific isochorismate synthase: MOJ78_15885.
(2) Isochorismate => 2-Succinyl-5-enolpyruvyl-6-hydroxy-3-cyclohexene-1-carboxylate. Isochorismate + 2-Oxoglutarate <=> 2-Succinyl-5-enolpyruvyl-6-hydroxy-3-cyclohexene-1-carboxylate + CO2 (R08165, EC 2.2.1.9). Catalysed by 2-succinyl-5-enolpyruvyl-6-hydroxy-3-cyclohexene-1-carboxylate synthase: menD (MOJ78_15880).
(3) 2-Succinyl-5-enolpyruvyl-6-hydroxy-3-cyclohexene-1-carboxylate => (1R,6R)-6-Hydroxy-2-succinylcyclohexa-2,4-diene-1-carboxylate. 2-Succinyl-5-enolpyruvyl-6-hydroxy-3-cyclohexene-1-carboxylate <=> (1R,6R)-6-Hydroxy-2-succinylcyclohexa-2,4-diene-1-carboxylate + Pyruvate (R08166, EC 4.2.99.20). Catalysed by 2-succinyl-6-hydroxy-2,4-cyclohexadiene-1-carboxylate synthase: menH (MOJ78_15875).
(4) (1R,6R)-6-Hydroxy-2-succinylcyclohexa-2,4-diene-1-carboxylate => 2-Succinylbenzoate. 2-Succinylbenzoate + H2O <=> (1R,6R)-6-Hydroxy-2-succinylcyclohexa-2,4-diene-1-carboxylate (R04031, EC 4.2.1.113). Catalysed by o-succinylbenzoate synthase: menC (MOJ78_15860).
(5) 2-Succinylbenzoate => 2-Succinylbenzoyl-CoA. Reaction R04030.
(6) 2-Succinylbenzoyl-CoA <=> 1,4-Dihydroxy-2-naphthoyl-CoA. 2-Succinylbenzoyl-CoA <=> 1,4-Dihydroxy-2-naphthoyl-CoA + H2O (R07263, EC 4.1.3.36). Catalysed by naphthoate synthase: menB (MOJ78_15870).
(7) 1,4-Dihydroxy-2-naphthoyl-CoA => 1,4-Dihydroxy-2-naphthoate. Reaction R07262.
(8) 1,4-Dihydroxy-2-naphthoate + all-trans-Polyprenyl diphosphate => Demethylmenaquinol. Reaction R10757.
(9) Demethylmenaquinol => Menaquinol. Demethylmenaquinol + S-Adenosyl-L-methionine <=> Menaquinol + S-Adenosyl-L-homocysteine (R09736, EC 2.1.1.163). Catalysed by demethylmenaquinone methyltransferase / 2-methoxy-6-polyprenyl-1,4-benzoquinol methylase: menG (MOJ78_12350).

Further reactions:
* 2-Methoxy-6-all-trans-polyprenyl-1,4-benzoquinol => 5-Methoxy-2-methyl-3-(all-trans-polyprenyl)benzene-1,4-diol. S-Adenosyl-L-methionine + 2-Methoxy-6-all-trans-polyprenyl-1,4-benzoquinol <=> S-Adenosyl-L-homocysteine + 5-Methoxy-2-methyl-3-(all-trans-polyprenyl)benzene-1,4-diol (R09737, EC 2.1.1.201). Catalysed by demethylmenaquinone methyltransferase / 2-methoxy-6-polyprenyl-1,4-benzoquinol methylase: menG.
* Phylloquinone => Phylloquinol. Phylloquinone + NADH + H+ <=> Phylloquinol + NAD+ (R03816, EC 1.6.5.2). Catalysed by NAD(P)H dehydrogenase (quinone): wrbA (MOJ78_07510).
* Menaquinone => Menaquinol. Menaquinone + H+ + NADH <=> Menaquinol + NAD+ (R02964, EC 1.6.5.2). Catalysed by NAD(P)H dehydrogenase (quinone): wrbA.
* 2-Polyprenyl-6-methoxy-1,4-benzoquinone + S-Adenosyl-L-methionine <=> 2-Polyprenyl-3-methyl-6-methoxy-1,4-benzoquinone + S-Adenosyl-L-homocysteine (R08774). Catalysed by demethylmenaquinone methyltransferase / 2-methoxy-6-polyprenyl-1,4-benzoquinol methylase: menG.

Name of this pathway: Ubiquinone and other terpenoid-quinone biosynthesis - Alkalihalobacillus sp. AL-G
KEGG pathway alkg00130
Class: Metabolism > Metabolism of cofactors and vitamins

Ubiquinone (UQ), also called coenzyme Q, and plastoquinone (PQ) are electron carriers in oxidative phosphorylation and photosynthesis, respectively. The quinoid nucleus of ubiquinone is derived from the shikimate pathway; 4-hydroxybenzoate is directly formed from chorismate in bacteria, while it can be formed from either chorismate or tyrosine in yeast. The following biosynthesis of terpenoid moiety involves reactions of prenylation, decarboxylation, and three hydroxylations alternating with three methylations. The order of these reactions are somewhat different between bacteria and yeast. Phylloquinone (vitamin K1), menaquinone (vitamin K2), and tocopherol (vitamin E) are fat-soluble vitamins. Phylloquinone is a compound present in all photosynthetic plants serving as a cofactor for photosystem I-mediated electron transport. Menaquinone is an obligatory component of the electron-transfer pathway in bacteria.
